Glyoxylate Metabolism in an organism or community that the file does not name
Subsystem of SRR9220676.asm1 (Gibbons-Lab/2021_microbiome_course_data), a genome-scale metabolic model of an organism or community that the file does not name. It holds 4 reactions and 3 genes.
The model file names no subsystems; reactions are grouped by the subsystem or pathway that their identifiers have in BiGG, VMH, KEGG or MetaCyc, so a group may be only a fragment of its pathway.

1. Dehydroglycine Hydratase (DHGLYH)
   Dehydroglycine + H2O + H+ -> Glyoxylate + Ammonium  (cytosol)
   Genes: none (spontaneous)

2. Glycolate dehydrogenase (NAD) (GLYCLTDx), EC 1.1.1.26, 1.1.1.29, 1.1.1.79
   Glyoxylate + H+ + NADH -> Glycolate + NAD+  (cytosol)
   Genes: k141_123_376 or k141_87_147

3. Glycolate dehydrogenase (NADP) (GLYCLTDy), EC 1.1.1.79
   Glyoxylate + H+ + NADPH -> Glycolate + NADP+  (cytosol)
   Genes: k141_123_376 or k141_87_147

4. Glycerate kinase (GLYCK), EC 2.7.1.31
   ATP + (R)-Glycerate -> 3-Phospho-D-glycerate + ADP + H+  (cytosol)
   Genes: k141_111_139